# Cardiolipin Biosynthesis CL(a-13:0/a-25:0/i-17:0/i-18:0) (SMP0045144, PW046048)

Organism: Homo sapiens
Category: Disease

## Summary
Cardiolipin (CL) is an important component of the inner mitochondrial membrane where it constitutes about 20% of the total lipid composition. It is essential for the optimal function of numerous enzymes that are involved in mitochondrial energy metabolism. (Wikipedia) Cardiolipin biosynthesis occurs mainly in the mitochondria, but there also exists an alternative synthesis route for CDP-diacylglycerol that takes place in the endoplasmic reticulum. This second route may supplement this pathway. All membrane-localized enzymes are coloured dark green in the image. First, dihydroxyacetone phosphate (or glycerone phosphate) from glycolysis is used by the cytosolic enzyme glycerol-3-phosphate dehydrogenase [NAD(+)] to synthesize sn-glycerol 3-phosphate. Second, the mitochondrial outer membrane enzyme glycerol-3-phosphate acyltransferase esterifies an acyl-group to the sn-1 position of sn-glycerol 3-phosphate to form 1-acyl-sn-glycerol 3-phosphate (lysophosphatidic acid or LPA). Third, the enzyme 1-acyl-sn-glycerol-3-phosphate acyltransferase converts LPA into phosphatidic acid (PA or 1,2-diacyl-sn-glycerol 3-phosphate) by esterifying an acyl-group to the sn-2 position of the glycerol backbone. PA is then transferred to the inner mitochondrial membrane to continue cardiolipin synthesis. Fourth, magnesium-dependent phosphatidate cytidylyltransferase catalyzes the conversion of PA into CDP-diacylglycerol. Fifth, CDP-diacylglycerol--glycerol-3-phosphate 3-phosphatidyltransferase synthesizes phosphatidylglycerophosphate (PGP). Sixth, phosphatidylglycerophosphatase and protein-tyrosine phosphatase dephosphorylates PGP to form phosphatidylglycerol (PG). Last, cardiolipin synthase catalyzes the synthesis of cardiolipin by transferring a phosphatidyl group from a second CDP-diacylglycerol to PG. It requires a divalent metal cation cofactor. Newly synthesized cardiolipins undergo remodeling, a process carried out by the enzyme tafazzin. A mutated tafazzin gene disrupts this post-synthetic remodeling and causes Barth syndrome (BTHS), an X-linked human disease (PMID: 16973164). BTHS patients seem to lack acyl specificity and consequently, many potential cardiolipin species can exist (PMID: 16226238).

## Steps
1. NADH + Dihydroxyacetone phosphate + Hydrogen Ion => NAD + Glycerol 3-phosphate; catalyst: Glycerol-3-phosphate dehydrogenase [NAD(+)], cytoplasmic (GPD1)
2. Anteisotridecanoyl-CoA + Glycerol 3-phosphate => Coenzyme A + LPA(a-13:0/0:0); catalyst: Glycerol-3-phosphate acyltransferase 1, mitochondrial (GPAM)
3. Anteisopentacosanoyl-CoA + LPA(a-13:0/0:0) => Coenzyme A + PA(a-13:0/a-25:0); catalyst: 1-acyl-sn-glycerol-3-phosphate acyltransferase epsilon (AGPAT5)
4. Cytidine triphosphate + PA(a-13:0/a-25:0) => CDP-DG(a-13:0/a-25:0) + Pyrophosphate; catalyst: Phosphatidate cytidylyltransferase 2 (CDS2); EC 2.7.7.41
5. CDP-DG(a-13:0/a-25:0) + Glycerol 3-phosphate => PGP(a-13:0/a-25:0) + Cytidine monophosphate; catalyst: CDP-diacylglycerol--glycerol-3-phosphate 3-phosphatidyltransferase, mitochondrial (PGS1); EC 2.7.8.5
6. PGP(a-13:0/a-25:0) + Water => PG(a-13:0/a-25:0) + Phosphate; catalyst: Phosphatidylglycerophosphatase and protein-tyrosine phosphatase 1 (PTPMT1)
7. PG(a-13:0/a-25:0) + CDP-DG(i-17:0/i-18:0) => Cytidine monophosphate + CL(a-13:0/a-25:0/i-17:0/i-18:0); catalyst: Cardiolipin synthase (CRLS1)

## Linked pathways
Glycolysis via Dihydroxyacetone phosphate

## Proteins
Phosphatidate cytidylyltransferase 2 (CDS2, O95674); Cardiolipin synthase (CRLS1, Q9UJA2); CDP-diacylglycerol--glycerol-3-phosphate 3-phosphatidyltransferase, mitochondrial (PGS1, Q32NB8); Glycerol-3-phosphate acyltransferase 1, mitochondrial (GPAM, Q9HCL2); Glycerol-3-phosphate dehydrogenase [NAD(+)], cytoplasmic (GPD1, P21695); Phosphatidylglycerophosphatase and protein-tyrosine phosphatase 1 (PTPMT1, Q8WUK0); 1-acyl-sn-glycerol-3-phosphate acyltransferase epsilon (AGPAT5, Q9NUQ2)

## Metabolites
Anteisopentacosanoyl-CoA; Anteisotridecanoyl-CoA; CDP-DG(a-13:0/a-25:0); CDP-DG(i-17:0/i-18:0); CL(a-13:0/a-25:0/i-17:0/i-18:0); Coenzyme A; Cytidine monophosphate; Cytidine triphosphate; Dihydroxyacetone phosphate; Glycerol 3-phosphate; Hydrogen Ion; LPA(a-13:0/0:0); NAD; NADH; PA(a-13:0/a-25:0); PG(a-13:0/a-25:0); PGP(a-13:0/a-25:0); Phosphate; Pyrophosphate; Water

## References
PMID 16678169, PMID 21173190, PMID 22409430, PMID 18238778, PMID 16460752, PMID 24549054, PMID 7772607, PMID 14702039, PMID 17974005